Glycine, serine, alanine, and threonine metabolism in Bacillus thuringiensis serovar pakistani str T13001
Subsystem of AGORA2 Bacillus thuringiensis serovar pakistani str T13001, a genome-scale metabolic model of Bacillus thuringiensis serovar pakistani str T13001, version 2.01. It holds 20 reactions and 26 genes.

reaction | equation | compartment | EC | gene rule | PMID
ASPKi: aspartate kinase, irreversible | L-aspartate + ATP -> 4-Phospho-L-aspartate + ADP | cytosol | - | 527027.3.5174.peg or 527027.3.853.peg | -
ASAD: aspartate-semialdehyde dehydrogenase | L-Aspartate 4-semialdehyde + NADP+ + phosphate <-> 4-Phospho-L-aspartate + H+ + NADPH | cytosol | 1.2.1.11 | 527027.3.5747_2.peg or 527027.3.852_2.peg | -
D_PROHOX: pro-D[c]:oxygen oxidoreductase (deaminating) | O2 + D-proline -> 1-pyrroline-2-carboxylate + Hydrogen peroxide + H+ | cytosol | 1.4.3.3 | BTHUR0005_RS13160 | -
GHMT2r: Glycine Hydroxymethyltransferase, Reversible | L-serine + 5,6,7,8-Tetrahydrofolate <-> Glycine + H2O + 5,10-Methylenetetrahydrofolate | cytosol | 2.1.2.1 | 527027.3.2678.peg | -
GCCa: glycine-cleavage complex | Glycine + H+ + Lipoylprotein -> S-Aminomethyldihydrolipoylprotein + CO2 | cytosol | 1.4.4.2 | (BTHUR0005_RS32975 or BTHUR0005_RS20220) or BTHUR0005_RS20225 | -
GCCb: glycine cleavage complex | S-Aminomethyldihydrolipoylprotein + 5,6,7,8-Tetrahydrofolate -> Dihydrolipolprotein + 5,10-Methylenetetrahydrofolate + Ammonium | cytosol | 2.1.2.10 | BTHUR0005_RS23990 and BTHUR0005_RS20230 | -
GCCc: glycine-cleavage complex | Dihydrolipolprotein + NAD+ -> H+ + Lipoylprotein + NADH | cytosol | 1.8.1.4 | (BTHUR0005_RS23990 and unknown gene) or (BTHUR0005_RS20225 and BTHUR0005_RS23990 and (BTHUR0005_RS20220 or BTHUR0005_RS32975)) | -
GLYATi: glycine C-acetyltransferase irreversible | Acetyl-CoA + Glycine -> L-2-amino-3-oxobutanoic acid + CoA | cytosol | - | 527027.3.3014_4.peg | -
GLYD: glycerate dehydrogenase | H+ + 3-hydroxypyruvate + NADH <-> D-glycerate + NAD+ | cytosol | 1.1.1.29 | BTHUR0005_RS06955 or BTHUR0005_RS23575 | -
GLYDy: Glycerate dehydrogenase (NADP) | H+ + 3-hydroxypyruvate + NADPH <-> D-glycerate + NADP+ | cytosol | 1.1.1.79, 1.1.1.81 | BTHUR0005_RS06955 or BTHUR0005_RS23575 | -
HSDx: homoserine dehydrogenase (NADH) | L-homoserine + NAD+ <-> L-Aspartate 4-semialdehyde + H+ + NADH | cytosol | 1.1.1.3 | 527027.3.2767.peg or 527027.3.5320.peg or 527027.3.5906.peg | -
HSDy: homoserine dehydrogenase (NADPH) | L-homoserine + NADP+ <-> L-Aspartate 4-semialdehyde + H+ + NADPH | cytosol | 1.1.1.3 | 527027.3.2767.peg or 527027.3.5320.peg or 527027.3.5906.peg | -
HSK: homoserine kinase | ATP + L-homoserine -> ADP + H+ + O-phosphonato-L-homoserine(2-) | cytosol | 2.7.1.39 | 527027.3.5322_6.peg | -
THRS: Threonine Synthase | H2O + O-phosphonato-L-homoserine(2-) -> phosphate + L-threonine | cytosol | 4.2.3.1 | 527027.3.5321.peg | -
THRD: L-threonine dehydrogenase | NAD+ + L-threonine -> L-2-amino-3-oxobutanoic acid + H+ + NADH | cytosol | 1.1.1.103 | 527027.3.3013.peg | -
THRD_L: L-Threonine Deaminase | L-threonine -> 2-Oxobutanoate + Ammonium | cytosol | 4.3.1.19 | 527027.3.5197_3.peg or 527027.3.5777_2.peg | -
PGCDr: 3-Phospho-D-glycerateNAD+ 2-oxidoreductase | 3-Phospho-D-glycerate + NAD+ <-> 3-phosphonatooxypyruvate(3-) + H+ + NADH | cytosol | 1.1.1.95 | 527027.3.302.peg | -
PSERT: Phosphoserine Transaminase | 3-phosphonatooxypyruvate(3-) + L-glutamate -> 2-Oxoglutarate + O-Phospho-L-serine | cytosol | 2.6.1.52 | 527027.3.301_2.peg | -
SARCOX: sarcosine oxidase | H2O + O2 + Sarcosine -> formaldehyde + Glycine + Hydrogen peroxide | cytosol | 1.5.3.1 | BTHUR0005_RS13180 and unknown gene | -
SERD_D: d_Serine deaminase | D-serine -> Ammonium + Pyruvate | cytosol | 4.3.1.18 | BTHUR0005_RS08160 | -